1235829.3 (emmamglass/PATHGENN): Glyoxylate and dicarboxylate metabolism
Organism: Streptococcus pyogenes A20
3 reactions and 4 genes.
The model file names no subsystems; reactions are grouped by the subsystem or pathway that their identifiers have in BiGG, VMH, KEGG or MetaCyc, so a group may be only a fragment of its pathway.
Identifiers like spz:M5005_Spy0931 are KEGG genes, often of other species, which seem to stand in for this genome's matching genes.

1. Aminomethyltransferase, EC 1.4.4.2, 1.8.1.4, 2.1.2.10
   NAD + Glycine + Tetrahydrofolate ⇌ NADH + CO2 + NH3 + 5-10-Methylenetetrahydrofolate  (cytosol)
   Genes: spz:M5005_Spy0931 or spy:SPy_1031

2. Phosphoglycolate Phosphatase, Glyoxysomal, EC 3.1.3.18
   2-Phosphoglycolate + H2O → Phosphate + Glycolate  (cytosol)
   Genes: orn:DV701_13055

3. 2-Keto-4-Hydroxyglutaric Aldolase, EC 4.1.3.16, 4.1.3.42
   4-Hydroxy-2-oxoglutarate ⇌ Glyoxalate + Pyruvate  (cytosol)
   Genes: spy:SPy_0639

Genes: spz:M5005_Spy0931, spy:SPy_1031, orn:DV701_13055, spy:SPy_0639